Path2Models BMID000000141294: genome-scale metabolic model of Bifidobacterium animalis subsp. lactis (strain DSM 10140 / JCM 10602 / LMG 18314)
Generated automatically from KEGG and MetaCyc with the SuBliMinaL Toolbox for the Path2Models project (PMID 24180668). The file also holds 692 placeholder transport steps without genes, one for each metabolite, which are not listed.

The model has 646 reactions, 1326 metabolites and 348 genes. Metabolites by compartment: intracellular 647, extracellular 646, biomass 33.
The model assigns no subsystems; reactions are grouped by the KEGG pathway of their KEGG reaction, so a group may be only a fragment of its pathway. Arrows are two-way because the pipeline did not curate directions.

Subsystems (reactions, genes):
- Purine metabolism: 71, 46
- Fatty acid biosynthesis: 44, 5
- Pyrimidine metabolism: 34, 35
- Glycolysis / Gluconeogenesis: 32, 23
- Cysteine and methionine metabolism: 32, 22
- Phenylalanine, tyrosine and tryptophan biosynthesis: 28, 17
- Starch and sucrose metabolism: 26, 23
- Amino sugar and nucleotide sugar metabolism: 26, 21
- Valine, leucine and isoleucine biosynthesis: 24, 11
- Pyruvate metabolism: 23, 15
- Citrate cycle (TCA cycle): 23, 12
- Arginine and proline metabolism: 23, 15
- Aminoacyl-tRNA biosynthesis: 22, 24
- Galactose metabolism: 21, 15
- Alanine, aspartate and glutamate metabolism: 21, 18
- One carbon pool by folate: 20, 10
- Glycine, serine and threonine metabolism: 19, 22
- Carbon fixation pathways in prokaryotes: 18, 19
- Reactions with no subsystem: 16, 19
- Peptidoglycan biosynthesis: 16, 12
- Carbon fixation in photosynthetic organisms: 15, 11
- Pentose phosphate pathway: 15, 13
- Lysine biosynthesis: 14, 14
- Terpenoid backbone biosynthesis: 14, 9
- Pantothenate and CoA biosynthesis: 12, 11
- Folate biosynthesis: 12, 4
- Nicotinate and nicotinamide metabolism: 12, 11
- Methane metabolism: 11, 16
- Valine, leucine and isoleucine degradation: 10, 3
- Histidine metabolism: 10, 11
- Thiamine metabolism: 10, 6
- Fructose and mannose metabolism: 9, 7
- Selenocompound metabolism: 9, 9
- Glycerophospholipid metabolism: 9, 7
- Vitamin B6 metabolism: 9, 5
- Propanoate metabolism: 7, 8
- Glyoxylate and dicarboxylate metabolism: 7, 6
- Pentose and glucuronate interconversions: 7, 7
- Biosynthesis of unsaturated fatty acids: 7, 5
- Butanoate metabolism: 7, 8
- Streptomycin biosynthesis: 7, 6
- Glutathione metabolism: 6, 5
- Nitrogen metabolism: 6, 6
- D-Glutamine and D-glutamate metabolism: 6, 8
- Inositol phosphate metabolism: 5, 3
- Ubiquinone and other terpenoid-quinone biosynthesis: 5, 4
- C5-Branched dibasic acid metabolism: 5, 7
- Tyrosine metabolism: 5, 6
- Phenylalanine metabolism: 5, 3
- Cyanoamino acid metabolism: 5, 3
- Sphingolipid metabolism: 5, 6
- Taurine and hypotaurine metabolism: 4, 7
- Polyketide sugar unit biosynthesis: 4, 3
- Glucosinolate biosynthesis: 3, 2
- Polycyclic aromatic hydrocarbon degradation: 3, 2
- Chloroalkane and chloroalkene degradation: 3, 3
- Riboflavin metabolism: 3, 1
- Porphyrin and chlorophyll metabolism: 3, 3
- Ascorbate and aldarate metabolism: 2, 2
- Fatty acid degradation: 2, 5
- Sulfur metabolism: 2, 2
- Novobiocin biosynthesis: 2, 3
- Isoquinoline alkaloid biosynthesis: 2, 2
- Tropane, piperidine and pyridine alkaloid biosynthesis: 2, 2
- Benzoate degradation: 2, 2
- D-Alanine metabolism: 2, 2
- Glycerolipid metabolism: 2, 3
- Naphthalene degradation: 2, 2
- Biotin metabolism: 2, 1
- Lipoic acid metabolism: 2, 1
- Primary bile acid biosynthesis: 2, 1
- Retinol metabolism: 2, 1
- Dioxin degradation: 1, 1
- Xylene degradation: 1, 1
- Benzoxazinoid biosynthesis: 1, 1
- Biosynthesis of vancomycin group antibiotics: 1, 1
- Chlorocyclohexane and chlorobenzene degradation: 1, 1
- Fatty acid elongation: 1, 4
- Tetracycline biosynthesis: 1, 1
- Aflatoxin biosynthesis: 1, 1
- Zeatin biosynthesis: 1, 1
- Lipopolysaccharide biosynthesis: 1, 1
- N-Glycan biosynthesis: 1, 1
- Phosphonate and phosphinate metabolism: 1, 1
- Biosynthesis of siderophore group nonribosomal peptides: 1, 1
- Phenylpropanoid biosynthesis: 1, 3
- Biosynthesis of ansamycins: 1, 1

Biomass reaction BIOMASS_REACTION: glycine + L-tyrosine zwitterion + L-aspartate(1-) + L-lysinium(1+) + L-threonine zwitterion + L-isoleucine zwitterion + L-leucine zwitterion + L-valine zwitterion + L-argininium(1+) + L-asparagine zwitterion + glutamate(1-) + L-glutamine zwitterion + L-proline + L-histidine zwitterion + L-alanine zwitterion + L-serine + L-cysteine zwitterion + L-methionine zwitterion + L-phenylalanine + L-tryptophan zwitterion + AMP + GMP(3-) + CMP + UMP(2-) + dAMP + dGMP(2-) + dCMP(2-) + dTMP + glycogen + ATP => ADP + phosphate + biomass